Reactions with no subsystem in [Eubacterium] sp. CAG:581 (metagenomic species pangenome msp_0529) (part 1 of 3)
Subsystem of Gut microbiome atlas model msp_0529, a genome-scale metabolic model of [Eubacterium] sp. CAG:581 (metagenomic species pangenome msp_0529). It holds 494 reactions.

1. Raffinose:raffinose alpha-D-galactosyltransferase, EC 2.4.1.166
   2 Melitose <-> Sucrose + 1F-alpha-D-Galactosylraffinose  (cytosol)

2. CoA:NAD+ oxidoreductase, EC 1.8.1.14
   NADH + H+ + CoA-disulfide -> NAD + 2 CoA  (cytosol)

3. Triphosphate phosphohydrolase, EC 3.6.1.25, 3.6.1.1
   Phosphate + PPi -> H2O + Triphosphate  (cytosol)

4. ATP:polyphosphate phosphotransferase, EC 2.7.4.1
   ADP + H+ + Triphosphate -> ATP + PPi  (cytosol)

5. adenylate kinase (Inorganic triphosphate), EC 2.7.4.3
   AMP + H+ + Triphosphate <-> ADP + PPi  (cytosol)

6. Acetamide amidohydrolase, EC 3.5.1.4
   H2O + Acetamide -> NH3 + Acetate  (cytosol)

7. O-Acetylhomoserine succinate-lyase (adding cysteine), EC 2.5.1.48
   Selenocysteine + O-Acetylhomoserine <-> Acetate + H+ + Selenocystathionine  (cytosol)

8. acetyl-[acyl-carrier-protein]: malonateS-[acyl-carrier-protein]transferase, EC 2.3.1.187
   Malonate + Acetyl-ACP <-> Acetate + Malonyl-acyl-carrierprotein-  (cytosol)

9. Selenocystathionine Lysteine-lyase (deaminating), EC 4.4.1.1
   H2O + Selenocystathionine <-> NH3 + 2-Oxobutyrate + Selenocysteine  (cytosol)

10. (S)-2-Aceto-2-hydroxybutanoate pyruvate-lyase (carboxylating), EC 2.2.1.6
   2-Oxobutyrate + 2-Hydroxyethyl-ThPP -> TPP + 2-Aceto-2-hydroxybutanoate  (cytosol)

11. 2-Acetolactate pyruvate-lyase (carboxylating), EC 2.2.1.6
   TPP + ALCTT <-> Pyruvate + 2-Hydroxyethyl-ThPP  (cytosol)

12. Cystathionine L-homocysteine-lyase (deaminating), EC 4.4.1.8
   H2O + Cystathionine <-> NH3 + Pyruvate + Homocysteine  (cytosol)

13. rxn05938, EC 1.2.7.1
   CoA + Pyruvate + Oxidizedferredoxin -> CO2 + Acetyl-CoA + H+ + Reducedferredoxin  (cytosol)

14. Acetyl-CoA:maltose O-acetyltransferase, EC 2.3.1.79
   Acetyl-CoA + Maltose -> CoA + Acetyl-maltose  (cytosol)

15. Acetyl-CoA:kanamycin-B N6'-acetyltransferase, EC 2.3.1.82
   Acetyl-CoA + Bekanamycin -> CoA + H+ + N6'-Acetylkanamycin-B  (cytosol)

16. dTDP-4-acetamido-4,6-dideoxy-D-glucose:2-oxoglutarate, EC 2.6.1.33
   CoA + 2-Oxoglutarate + H+ + dTDP-4-acetamido-4,6-dideoxy-D-glucose <-> Acetyl-CoA + L-Glutamate + dTDP-4-oxo-6-deoxy-D-glucose  (cytosol)

17. Acyl-CoA:beta-D-galactoside 6-acetyltransferase, EC 2.3.1.18
   Acetyl-CoA + beta-D-Galactoside -> CoA + 6-Acetyl-beta-D-galactoside  (cytosol)

18. Acetyl-CoA:carbon-dioxide ligase (ADP-forming), EC 6.4.1.2
   Acetyl-CoA + Carboxybiotin-carboxyl-carrier protein -> Malonyl-CoA + Holo-[carboxylase]  (cytosol)

19. Biomass_Bacteria
   54.613 H2O + 59.98 ATP + 0.001787 NAD + 4.5e-05 NADH + 0.000335 NADPH + 0.000112 NADP + 0.000168 CoA + 0.01128 NH3 + 0.000223 FAD + 0.000223 Pyridoxal phosphate + 0.000223 S-Adenosyl-L-methionine + 0.000279 Acetyl-CoA + 0.2557 L-Glutamate + 0.000223 Heme + 0.003008 Mn2+ + 0.5953 Glycine + 0.003008 Zn2+ + 0.4991 L-Alanine + 0.2091 GTP + 0.3334 L-Lysine + 0.2342 L-Aspartate + 0.000223 GSH + 0.00376 Sulfate + 0.2874 L-Arginine + 0.1298 CTP + 0.2557 L-Glutamine + 0.2097 L-Serine + 0.000223 TPP + 0.003008 Cu2+ + 0.1493 L-Methionine + 0.1401 UTP + 0.004512 Ca2+ + 0.05523 L-Tryptophan + 0.18 L-Phenylalanine + 0.134 L-Tyrosine + 3.1e-05 Malonyl-CoA + 9.8e-05 Succinyl-CoA + 0.08899 L-Cysteine + 0.000223 Tetrahydrofolate + 0.004512 Cl- + 0.4378 L-Leucine + 0.02481 dATP + 0.03327 Putrescine + 0.0921 L-Histidine + 0.000223 5-10-Methylenetetrahydrofolate + 0.2148 L-Proline + 0.2342 L-Asparagine + 0.003008 Co2+ + 0.4119 L-Valine + 0.2465 L-Threonine + 0.000223 10-Formyltetrahydrofolate + 0.000223 Chorismate + 0.000223 Riboflavin + 0.02561 dGTP + 0.007519 Mg + 0.006744 Spermidine + 0.2823 L-Isoleucine + 0.000223 5-Methyltetrahydrofolate + 0.02561 dCTP + 0.02481 TTP + 0.000223 Siroheme + 5.5e-05 Bactoprenyl diphosphate + 0.006767 Fe2+ + 0.006767 fe3 + 0.001345 two linked disacharide tripeptide murein units (uncrosslinked, middle of chain) + 0.000605 two disacharide linked murein units, tripeptide crosslinked tetrapeptide (A2pm->D-ala) (middle of chain) + 0.005381 two linked disacharide tetrapeptide murein units (uncrosslinked, middle of chain) + 0.005448 two disacharide linked murein units, tetrapeptide corsslinked tetrapeptide (A2pm->D-ala) (middle of chain) + 0.000673 three disacharide linked murein units (tetrapeptide crosslinked tetrapeptide (A2pm->D-ala) & tetrapeptide corsslinked tetrapeptide (A2pm->D-ala)) (middle of chain) -> 59.81 ADP + 58.8062 Phosphate + 0.7498 PPi + 59.81 H+ + Biomass  (cytosol)

20. biotin-carboxyl-carrier-protein:carbon-dioxide ligase (ADP-forming), EC 6.3.4.14
   ATP + H2CO3 + Holo-[carboxylase] <-> ADP + Phosphate + H+ + Carboxybiotin-carboxyl-carrier protein  (cytosol)

21. D-glucose O-acetyltransferase, EC 2.3.1.79
   Acetyl-CoA + D-Glucose -> CoA + 6-Acetyl-D-glucose  (cytosol)

22. Spermidine acetyltransferase (N8), EC 2.3.1.57
   Acetyl-CoA + Spermidine -> CoA + H+ + N8-Acetylspermidine  (cytosol)

23. Spermidine acetyltransferase (spermine), EC 2.3.1.57
   2 Acetyl-CoA + Spermine -> 2 CoA + 2 H+ + N1,N12-Diacetylspermine  (cytosol)

24. Acetyl-CoA:histone acetyltransferase, EC 2.3.1.48
   Acetyl-CoA + Histone-L-lysine -> CoA + Acetylhistone  (cytosol)

25. acetyl-CoA:phosphinothricin N-acetyltransferase, EC 2.3.1.183
   Acetyl-CoA + Phosphinothricin <-> CoA + N-Acetylphinothricin  (cytosol)

26. 10-Formyltetrahydrofolate:L-glutamate ligase (ADP-forming), EC 6.3.2.12, 6.3.2.17
   ATP + L-Glutamate + 10-Formyltetrahydrofolate -> ADP + Phosphate + H+ + 10-Formyl-THF-L-glutamate  (cytosol)

27. 10-Formyltetrahydrofolyl L-glutamate:L-glutamate gamma-ligase, EC 6.3.2.17
   ATP + L-Glutamate + 10-Formyl-THF-L-glutamate -> ADP + Phosphate + H+ + 10-Formyl-THF-polyglutamate  (cytosol)

28. Aromatic-amino-acid:2-oxoglutarate aminotransferase, EC 2.6.1.57
   L-Glutamate + Aromatic oxo acid -> 2-Oxoglutarate + 3 H+ + Aromatic amino acid  (cytosol)

29. 4-Hydroxy-L-glutamate:2-oxoglutarate aminotransferase, EC 2.6.1.23, 2.6.1.1
   2-Oxoglutarate + 4-Hydroxy-L-glutamate <-> L-Glutamate + 4-Hydroxy-2-oxoglutarate  (cytosol)

30. L-Glutamate:ferredoxin oxidoreductase (transaminating), EC 1.4.7.1
   2 L-Glutamate + Oxidizedferredoxin <-> 2-Oxoglutarate + L-Glutamine + 2 H+ + Reducedferredoxin  (cytosol)

31. Oxalosuccinate:NADP+ oxidoreductase (decarboxylating), EC 1.1.1.42
   NADPH + CO2 + 2-Oxoglutarate -> NADP + 2 H+ + Oxalosuccinate  (cytosol)

32. 2-oxoglutarate synthase (rev), EC 1.2.7.3
   CO2 + H+ + Succinyl-CoA + Reducedferredoxin <-> CoA + 2-Oxoglutarate + Oxidizedferredoxin  (cytosol)

33. rxn11732, EC 1.1.1.95
   NADH + 2-Oxoglutarate + H+ -> NAD + 2-Hydroxyglutarate  (cytosol)

34. Reduced ferredoxin:H+ oxidoreductase, EC 1.12.7.2
   2 Oxidizedferredoxin + H2 -> 2 H+ + 2 Reducedferredoxin  (cytosol)

35. Hydrogen-sulfide:ferredoxin oxidoreductase, EC 1.8.7.1
   7 H+ + Sulfite + 3 Reducedferredoxin -> 3 H2O + H2S + 3 Oxidizedferredoxin  (cytosol)

36. Ferredoxin:NADP+ oxidoreductase, EC 1.18.1.2
   NADP + H+ + Reducedferredoxin <-> NADPH + Oxidizedferredoxin  (cytosol)

37. 2-oxobutanoate:ferredoxin 2-oxidoreductase (CoA-propionylating), EC 1.2.7.1, 1.2.7.2
   CoA + 2-Oxobutyrate + Oxidizedferredoxin <-> CO2 + H+ + Propionyl-CoA + Reducedferredoxin  (cytosol)

38. 3-(indol-3-yl)pyruvate:ferredoxin oxidoreductase, EC 1.2.7.8
   CO2 + H+ + S-2-(Indol-3-yl)acetyl-CoA + Reducedferredoxin -> CoA + Indolepyruvate + Oxidizedferredoxin  (cytosol)

39. Hydrogen-sulfide:ferredoxin oxidoreductase, EC 1.8.7.1
   3 H2O + Selenide + 6 Oxidizedferredoxin <-> 6 H+ + Selenite + 6 Reducedferredoxin  (cytosol)

40. AMP,sulfite:(acceptor) oxidoreductase, EC 1.8.99.2
   AMP + Cytochrome c3+ + Selenite -> 2 H+ + Cytochrome c2+ + Adenylylselenate  (cytosol)

41. AMP,sulfite:(acceptor) oxidoreductase, EC 1.8.99.2
   2 Cytochrome c2+ + Adenylylselenate -> AMP + 2 Cytochrome c3+ + Selenite  (cytosol)

42. ATP:adenylylsulfate 3'-phosphotransferase, EC 2.7.1.25
   ATP + Adenylylselenate <-> ADP + H+ + 3'-Phosphoadenylylselenate  (cytosol)

43. rxn04286
   dTDP-4-oxo-6-deoxy-D-glucose <-> dTDP-3-oxo-6-deoxy-D-glucose  (cytosol)

44. Phosphoenolpyruvate:protein-L-histidine N-pros-phosphotransferase, EC 2.7.3.9
   Pyruvate + H+ + Protein N-pros-phosphohistidine -> Phosphoenolpyruvate + Protein histidine  (cytosol)

45. CTP:pyruvate O2-phosphotransferase, EC 2.7.1.40
   Phosphoenolpyruvate + CDP -> Pyruvate + CTP  (cytosol)

46. PDH2, EC 1.2.7.1
   CoA + Pyruvate + FMN + H+ -> CO2 + Acetyl-CoA + FMNH2  (cytosol)

47. TMDSf, EC 2.1.1.45
   5-10-Methylenetetrahydrofolate + dUMP + FMNH2 <-> FMN + Tetrahydrofolate + dTMP  (cytosol)

48. 5,6,7,8-Tetrahydrofolate:NAD+ oxidoreductase, EC 1.5.1.3
   NAD + Tetrahydrofolate -> NADH + 3 H+ + Folate  (cytosol)

49. 5,6,7,8-Tetrahydrofolate:NADP+ oxidoreductase, EC 1.5.1.3
   NADP + Tetrahydrofolate -> NADPH + 3 H+ + Folate  (cytosol)

50. rxn90004, EC 2.7.1.40
   Pyruvate + dCTP <-> Phosphoenolpyruvate + dCDP  (cytosol)

51. UTP:pyruvate O2-phosphotransferase, EC 2.7.1.40
   UDP + Phosphoenolpyruvate -> Pyruvate + UTP  (cytosol)

52. rxn90005, EC 2.7.1.40
   Pyruvate + TTP <-> Phosphoenolpyruvate + dTDP  (cytosol)

53. ITP:pyruvate O2-phosphotransferase, EC 2.7.1.40
   Phosphoenolpyruvate + IDP -> Pyruvate + ITP  (cytosol)

54. ITP:D-fructose-6-phosphate 1-phosphotransferase, EC 2.7.1.11
   ITP + D-fructose-6-phosphate -> IDP + D-fructose-1,6-bisphosphate  (cytosol)

55. adentylate kinase (ITP), EC 2.7.4.3
   AMP + ITP <-> ADP + IDP  (cytosol)

56. ITP:Sedoheptulose 7-phosphate 1-phosphotransferase, EC 2.7.1.11
   ITP + Sedoheptulose7-phosphate -> IDP + Sedoheptulose 1,7-bisphosphate  (cytosol)

57. N-Acylneuraminate 9-phosphate pyruvate-lyase, EC 2.5.1.57
   H2O + Phosphoenolpyruvate + N-Acyl-D-mannosamine 6-phosphate -> Phosphate + H+ + N-Acylneuraminate 9-phosphate  (cytosol)

58. UTP:D-fructose-6-phosphate 1-phosphotransferase, EC 2.7.1.11
   UTP + D-fructose-6-phosphate -> UDP + D-fructose-1,6-bisphosphate  (cytosol)

59. UTP:Sedoheptulose 7-phosphate 1-phosphotransferase, EC 2.7.1.11
   UTP + Sedoheptulose7-phosphate -> UDP + Sedoheptulose 1,7-bisphosphate  (cytosol)

60. UDP-N-acetylglucosamine diphosphorylase, EC 2.7.7.23
   UTP + N-Acetyl-D-glucosamine1-phosphate <-> PPi + UDP-N-acetyl-D-galactosamine  (cytosol)

61. UDP-N-acetyl-D-galactosamine:D-glucuronyl-N-acetyl-1,3-beta-D-, EC 2.4.1.175
   UDP-N-acetyl-D-galactosamine + D-Glucuronyl-N-acetyl-1,3-beta-D-galactosaminylproteoglycan <-> UDP + N-Acetyl-beta-D-galactosaminyl-1,4-beta-D-glucuronyl-N-acetyl-1,3- beta-D-galactosaminylproteoglycan  (cytosol)

62. UDP-N-acetyl-D-galactosamine pyrophosphohydrolase (periplasm), EC 3.6.1.45
   H2O + UDP-N-acetyl-D-galactosamine -> UMP + N-Acetyl-D-galactosamine 1-phosphate  (cytosol)

63. UDPMurAc(oyl-L-Ala-D-gamma-Glu-L-Lys-D-Ala-D-Ala):undecaprenyl-, EC 2.7.8.13
   Undecaprenylphosphate + UDP-N-acetylmuramoyl-L-alanyl-D-glutamyl-L-lysyl-D-alanyl-D-alanine <-> UMP + N-acetylmuramoyl-L-alanyl-D-glutamyl-L-lysyl-D-alanyl-D-alanine-diphosphoundecaprenol  (cytosol)

64. UDP-N-acetylglucosamine-N-acetylmuramyl-(pentapeptide)pyrophosphoryl-undecaprenol N-acetylglucosamine transferase, EC 2.4.1.227
   UDP-N-acetylglucosamine + N-acetylmuramoyl-L-alanyl-D-glutamyl-L-lysyl-D-alanyl-D-alanine-diphosphoundecaprenol <-> UDP + Undecaprenyl-diphospho-N-acetylmuramoyl-(N-acetylglucosamine)-L-alanyl-D-glutamyl-L-lysyl-D-alanyl-D-alanine  (cytosol)

65. Undecaprenyl-diphospho-N-acetylmuramoyl-(N-acetylglucosamine)-, EC 6.3.1.2
   ATP + NH3 + Undecaprenyl-diphospho-N-acetylmuramoyl-(N-acetylglucosamine)-L-alanyl-D-glutamyl-L-lysyl-D-alanyl-D-alanine -> ADP + Phosphate + H+ + Undecaprenyl-diphospho-N-acetylmuramoyl-(N-acetylglucosamine)-L-alanyl-D-glutaminyl-L-lysyl-D-alanyl-D-alanine  (cytosol)

66. N-acetyl-D-galactosamine 1-phosphatase (periplasm), EC 3.1.3.10
   H2O + N-Acetyl-D-galactosamine 1-phosphate -> Phosphate + H+ + N-Acetyl-D-chondrosamine  (cytosol)

67. CTP:D-fructose-6-phosphate 1-phosphotransferase, EC 2.7.1.11
   CTP + D-fructose-6-phosphate -> CDP + D-fructose-1,6-bisphosphate  (cytosol)

68. CTP:Sedoheptulose 7-phosphate 1-phosphotransferase, EC 2.7.1.11
   CTP + Sedoheptulose7-phosphate -> CDP + Sedoheptulose 1,7-bisphosphate  (cytosol)

69. CTP:N-acylneuraminate cytidylyltransferase, EC 2.7.7.43
   CTP + N-Acylneuraminate -> PPi + CMP-N-acylneuraminate  (cytosol)

70. CDP-diacylglycerol synthetase (n-C12:0), EC 2.7.7.41
   CTP + 1,2-didodecanoyl-sn-glycerol 3-phosphate <-> PPi + CDP-1,2-didodecanoylglycerol  (cytosol)

71. Phosphatidylglycerol synthase (n-C12:0), EC 2.7.8.5
   Glycerol-3-phosphate + CDP-1,2-didodecanoylglycerol <-> CMP + Phosphatidylglycerophosphate didodecanoyl  (cytosol)

72. phosphatidylglycerol phosphate phosphatase (n-C14:0), EC 3.1.3.27
   H2O + Phosphatidylglycerophosphate didodecanoyl -> Phosphate + H+ + Phosphatidylglycerol didodecanoyl  (cytosol)

73. Phosphatidylserine syntase (n-C12:0), EC 2.7.8.8
   L-Serine + CDP-1,2-didodecanoylglycerol -> CMP + H+ + phosphatidylserine didodecanoyl  (cytosol)

74. Phosphatidylserine decarboxylase (n-C12:0), EC 4.1.1.65
   2 H+ + phosphatidylserine didodecanoyl <-> CO2 + phosphatidylethanolamine didodecanoyl  (cytosol)

75. CDP-diacylglycerol synthetase (n-C14:0), EC 2.7.7.41
   CTP + 1,2-ditetradecanoyl-sn-glycerol 3-phosphate <-> PPi + CDP-1,2-ditetradecanoylglycerol  (cytosol)

76. Phosphatidylglycerol synthase (n-C14:0), EC 2.7.8.5
   Glycerol-3-phosphate + CDP-1,2-ditetradecanoylglycerol <-> CMP + Phosphatidylglycerophosphate ditetradecanoyl  (cytosol)

77. phosphatidylglycerol phosphate phosphatase (n-C14:0), EC 3.1.3.27
   H2O + Phosphatidylglycerophosphate ditetradecanoyl -> Phosphate + H+ + Phosphatidylglycerol ditetradecanoyl  (cytosol)

78. Phosphatidylserine syntase (n-C14:0), EC 2.7.8.8
   L-Serine + CDP-1,2-ditetradecanoylglycerol -> CMP + H+ + phosphatidylserine ditetradecanoyl  (cytosol)

79. Phosphatidylserine decarboxylase (n-C14:0), EC 4.1.1.65
   2 H+ + phosphatidylserine ditetradecanoyl <-> CO2 + phosphatidylethanolamine ditetradecanoyl  (cytosol)

80. CDP-diacylglycerol synthetase (n-C14:1), EC 2.7.7.41
   CTP + 1,2-ditetradec-7-enoyl-sn-glycerol 3-phosphate <-> PPi + CDP-1,2-ditetradec-7-enoylglycerol  (cytosol)

81. Phosphatidylglycerol synthase (n-C14:1), EC 2.7.8.5
   Glycerol-3-phosphate + CDP-1,2-ditetradec-7-enoylglycerol <-> CMP + Phosphatidylglycerophosphate ditetradec-7-enoyl  (cytosol)

82. phosphatidylglycerol phosphate phosphatase (n-C14:1), EC 3.1.3.27
   H2O + Phosphatidylglycerophosphate ditetradec-7-enoyl -> Phosphate + H+ + Phosphatidylglycerol ditetradec-7-enoyl  (cytosol)

83. Phosphatidylserine syntase (n-C14:1), EC 2.7.8.8
   L-Serine + CDP-1,2-ditetradec-7-enoylglycerol -> CMP + H+ + phosphatidylserine ditetradec-7-enoyl  (cytosol)

84. Phosphatidylserine decarboxylase (n-C14:1), EC 4.1.1.65
   2 H+ + phosphatidylserine ditetradec-7-enoyl <-> CO2 + phosphatidylethanolamine ditetradec-7-enoyl  (cytosol)

85. CDP-diacylglycerol synthetase (n-C16:0), EC 2.7.7.41
   CTP + 1,2-dihexadecanoyl-sn-glycerol 3-phosphate <-> PPi + CDP-1,2-dihexadecanoylglycerol  (cytosol)

86. Phosphatidylglycerol synthase (n-C16:0), EC 2.7.8.5
   Glycerol-3-phosphate + CDP-1,2-dihexadecanoylglycerol -> CMP + Phosphatidylglycerophosphate dihexadecanoyl  (cytosol)

87. phosphatidylglycerol phosphate phosphatase (n-C16:0), EC 3.1.3.27
   H2O + Phosphatidylglycerophosphate dihexadecanoyl -> Phosphate + H+ + Phosphatidylglycerol dihexadecanoyl  (cytosol)

88. Phosphatidylserine syntase (n-C16:0), EC 2.7.8.8
   L-Serine + CDP-1,2-dihexadecanoylglycerol -> CMP + H+ + phosphatidylserine dihexadecanoyl  (cytosol)

89. Phosphatidylserine decarboxylase (n-C16:0), EC 4.1.1.65
   2 H+ + phosphatidylserine dihexadecanoyl <-> CO2 + phosphatidylethanolamine dihexadecanoyl  (cytosol)

90. CDP-diacylglycerol synthetase (n-C16:1), EC 2.7.7.41
   CTP + 1,2-dihexadec-9-enoyl-sn-glycerol 3-phosphate <-> PPi + CDP-1,2-dihexadec-9-enoylglycerol  (cytosol)

91. Phosphatidylglycerol synthase (n-C16:1), EC 2.7.8.5
   Glycerol-3-phosphate + CDP-1,2-dihexadec-9-enoylglycerol <-> CMP + Phosphatidylglycerophosphate dihexadec-9-enoyl  (cytosol)

92. phosphatidylglycerol phosphate phosphatase (n-C16:1), EC 3.1.3.27
   H2O + Phosphatidylglycerophosphate dihexadec-9-enoyl -> Phosphate + H+ + Phosphatidylglycerol dihexadec-9-enoyl  (cytosol)

93. cyclopropane fatty acid synthase (Phosphatidylglycerol, n-C16:0), EC 2.1.1.79
   2 S-Adenosyl-L-methionine + Phosphatidylglycerol dihexadec-9-enoyl -> 2 S-Adenosyl-homocysteine + 2 H+ + cyclopropane phosphatidylglycerol dihexadec-9,10-cyclo-anoyl  (cytosol)

94. S-Adenosyl-L-methionine:uroporphyrin-III C-methyltransferase, EC 2.1.1.107
   2 S-Adenosyl-L-methionine + 2 H+ + Uroporphyrin III <-> 2 S-Adenosyl-homocysteine + Sirohydrochlorin  (cytosol)

95. uroporphyrinogen methyltransferase, EC 2.1.1.107
   2 S-Adenosyl-L-methionine + UroporphyrinogenIII <-> 2 S-Adenosyl-homocysteine + 4 H+ + Sirohydrochlorin  (cytosol)

96. sirohydrochlorin ferrochelatase
   Fe2+ + Sirohydrochlorin <-> 2 H+ + Siroheme  (cytosol)

97. Phosphatidylserine syntase (n-C16:1), EC 2.7.8.8
   L-Serine + CDP-1,2-dihexadec-9-enoylglycerol -> CMP + H+ + phosphatidylserine dihexadec-9-enoyl  (cytosol)

98. Phosphatidylserine decarboxylase (n-C16:1), EC 4.1.1.65
   2 H+ + phosphatidylserine dihexadec-9-enoyl <-> CO2 + phosphatidylethanolamine dihexadec-9enoyl  (cytosol)

99. cyclopropane fatty acid synthase (Phosphatidylethanolamine, n-C16:0), EC 2.1.1.79
   2 S-Adenosyl-L-methionine + phosphatidylethanolamine dihexadec-9enoyl -> 2 S-Adenosyl-homocysteine + 3 H+ + cyclopropane phosphatidylethanolamine dihexadec-9,10-cyclo-anoyl  (cytosol)

100. CDP-diacylglycerol synthetase (n-C18:0), EC 2.7.7.41
   CTP + 1,2-dioctadecanoyl-sn-glycerol 3-phosphate <-> PPi + CDP-1,2-dioctadecanoylglycerol  (cytosol)

101. Phosphatidylglycerol synthase (n-C18:0), EC 2.7.8.5
   Glycerol-3-phosphate + CDP-1,2-dioctadecanoylglycerol <-> CMP + Phosphatidylglycerophosphate dioctadecanoyl  (cytosol)

102. phosphatidylglycerol phosphate phosphatase (n-C18:0), EC 3.1.3.27
   H2O + Phosphatidylglycerophosphate dioctadecanoyl -> Phosphate + H+ + Phosphatidylglycerol dioctadecanoyl  (cytosol)

103. Phosphatidylserine syntase (n-C18:0), EC 2.7.8.8
   L-Serine + CDP-1,2-dioctadecanoylglycerol -> CMP + H+ + phosphatidylserine dioctadecanoyl  (cytosol)

104. Phosphatidylserine decarboxylase (n-C18:0), EC 4.1.1.65
   2 H+ + phosphatidylserine dioctadecanoyl <-> CO2 + phosphatidylethanolamine dioctadecanoyl  (cytosol)

105. CDP-diacylglycerol synthetase (n-C18:1), EC 2.7.7.41
   CTP + 1,2-dioctadec-11-enoyl-sn-glycerol 3-phosphate <-> PPi + CDP-1,2-dioctadec-11-enoylglycerol  (cytosol)

106. Phosphatidylglycerol synthase (n-C18:1), EC 2.7.8.5
   Glycerol-3-phosphate + CDP-1,2-dioctadec-11-enoylglycerol <-> CMP + Phosphatidylglycerophosphate dioctadec-11-enoyl  (cytosol)

107. phosphatidylglycerol phosphate phosphatase (n-C18:1), EC 3.1.3.27
   H2O + Phosphatidylglycerophosphate dioctadec-11-enoyl -> Phosphate + H+ + Phosphatidylglycerol dioctadec-11-enoyl  (cytosol)

108. cyclopropane fatty acid synthase (Phosphatidylglycerol, n-C18:0), EC 2.1.1.79
   2 S-Adenosyl-L-methionine + Phosphatidylglycerol dioctadec-11-enoyl -> 2 S-Adenosyl-homocysteine + 2 H+ + cyclopropane phosphatidylglycerol dioctadec-11,12-cyclo-anoyl  (cytosol)

109. Phosphatidylserine syntase (n-C18:1), EC 2.7.8.8
   L-Serine + CDP-1,2-dioctadec-11-enoylglycerol -> CMP + H+ + phosphatidylserine dioctadec-11-enoyl  (cytosol)

110. Phosphatidylserine decarboxylase (n-C18:1), EC 4.1.1.65
   2 H+ + phosphatidylserine dioctadec-11-enoyl <-> CO2 + phosphatidylethanolamine dioctadec-11-enoyl  (cytosol)

111. cyclopropane fatty acid synthase (Phosphatidylethanolamine, n-C18:0), EC 2.1.1.79
   2 S-Adenosyl-L-methionine + phosphatidylethanolamine dioctadec-11-enoyl -> 2 S-Adenosyl-homocysteine + 3 H+ + cyclopropane phosphatidylethanolamine dioctadec-11,12-cyclo-anoyl  (cytosol)

112. ribonucleoside-triphosphate reductase (CTP) (flavodoxin)
   CTP + flavodoxin (reduced) <-> H2O + dCTP + flavodoxin (oxidized)  (cytosol)

113. flavodoxin reductase (NADPH), EC 1.18.1.2
   NADPH + H+ + flavodoxin (oxidized) <-> NADP + flavodoxin (reduced)  (cytosol)

114. ribonucleoside-triphosphate reductase (ATP) (flavodoxin)
   ATP + flavodoxin (reduced) <-> H2O + dATP + flavodoxin (oxidized)  (cytosol)

115. rxn90003, EC 2.7.2.3
   H+ + dATP + 3-Phosphoglycerate <-> dADP + 1,3-Bisphospho-D-glycerate  (cytosol)

116. rxn90002, EC 2.7.2.3
   H+ + 3-Phosphoglycerate + dGTP <-> 1,3-Bisphospho-D-glycerate + dGDP  (cytosol)

117. mevalonate kinase (ctp), EC 2.7.1.36
   CTP + Mevalonic acid -> CDP + 5-phosphomevalonate  (cytosol)

118. phosphopantothenate-cysteine ligase, EC 6.3.2.5
   CTP + L-Cysteine + 4-phosphopantothenate -> Phosphate + H+ + CDP + (R)-4'-Phosphopantothenoyl-L-cysteine  (cytosol)

119. isoheptadecanoyl-phosphatidate cytidylyltransferase, EC 2.7.7.41
   CTP + 1,2-diisoheptadecanoyl-sn-glycerol 3-phosphate <-> PPi + CDP-1,2-diisoheptadecanoylglycerol  (cytosol)

120. isoheptadecanoyl-CDPdiacylglycerol-serine O-phosphatidyltransferase, EC 2.7.8.8
   L-Serine + CDP-1,2-diisoheptadecanoylglycerol -> CMP + H+ + Diisoheptadecanoylphosphatidylserine  (cytosol)

121. isoheptadecanoyl-CDPdiacylglycerol:sn-glycerol-3-phosphate 3-phosphatidyltransferase, EC 2.7.8.5
   Glycerol-3-phosphate + CDP-1,2-diisoheptadecanoylglycerol -> CMP + Diisoheptadecanoylphosphatidylglycerophosphate  (cytosol)

122. isoheptadecanoyl-Phosphatidylglycerophosphate phosphohydrolase, EC 3.1.3.27
   H2O + Diisoheptadecanoylphosphatidylglycerophosphate -> Phosphate + H+ + Diisoheptadecanoylphosphatidylglycerol  (cytosol)

123. anteisoheptadecanoyl-phosphatidate cytidylyltransferase, EC 2.7.7.41
   CTP + 1,2-dianteisoheptadecanoyl-sn-glycerol 3-phosphate <-> PPi + CDP-1,2-dianteisoheptadecanoylglycerol  (cytosol)

124. anteisoheptadecanoyl-CDPdiacylglycerol-serine O-phosphatidyltransferase, EC 2.7.8.8
   L-Serine + CDP-1,2-dianteisoheptadecanoylglycerol -> CMP + H+ + Dianteisoheptadecanoylphosphatidylserine  (cytosol)

125. anteisoheptadecanoyl-CDPdiacylglycerol:sn-glycerol-3-phosphate 3-phosphatidyltransferase, EC 2.7.8.5
   Glycerol-3-phosphate + CDP-1,2-dianteisoheptadecanoylglycerol -> CMP + Dianteisoheptadecanoylphosphatidylglycerophosphate  (cytosol)

126. anteisoheptadecanoyl-Phosphatidylglycerophosphate phosphohydrolase, EC 3.1.3.27
   H2O + Dianteisoheptadecanoylphosphatidylglycerophosphate -> Phosphate + H+ + Dianteisoheptadecanoylphosphatidylglycerol  (cytosol)

127. isotetradecanoyl-phosphatidate cytidylyltransferase, EC 2.7.7.41
   CTP + 1,2-diisotetradecanoyl-sn-glycerol 3-phosphate <-> PPi + CDP-1,2-diisotetradecanoylglycerol  (cytosol)

128. isotetradecanoyl-CDPdiacylglycerol-serine O-phosphatidyltransferase, EC 2.7.8.8
   L-Serine + CDP-1,2-diisotetradecanoylglycerol -> CMP + H+ + Diisotetradecanoylphosphatidylserine  (cytosol)

129. isotetradecanoyl-CDPdiacylglycerol:sn-glycerol-3-phosphate 3-phosphatidyltransferase, EC 2.7.8.5
   Glycerol-3-phosphate + CDP-1,2-diisotetradecanoylglycerol -> CMP + Diisotetradecanoylphosphatidylglycerophosphate  (cytosol)

130. isotetradecanoyl-Phosphatidylglycerophosphate phosphohydrolase, EC 3.1.3.27
   H2O + Diisotetradecanoylphosphatidylglycerophosphate -> Phosphate + H+ + Diisotetradecanoylphosphatidylglycerol  (cytosol)

131. isopentadecanoyl-phosphatidate cytidylyltransferase, EC 2.7.7.41
   CTP + 1,2-diisopentadecanoyl-sn-glycerol 3-phosphate <-> PPi + CDP-1,2-diisopentadecanoylglycerol  (cytosol)

132. isopentadecanoyl-CDPdiacylglycerol-serine O-phosphatidyltransferase, EC 2.7.8.8
   L-Serine + CDP-1,2-diisopentadecanoylglycerol -> CMP + H+ + Diisopentadecanoylphosphatidylserine  (cytosol)

133. isopentadecanoyl-CDPdiacylglycerol:sn-glycerol-3-phosphate 3-phosphatidyltransferase, EC 2.7.8.5
   Glycerol-3-phosphate + CDP-1,2-diisopentadecanoylglycerol -> CMP + Diisopentadecanoylphosphatidylglycerophosphate  (cytosol)

134. isopentadecanoyl-Phosphatidylglycerophosphate phosphohydrolase, EC 3.1.3.27
   H2O + Diisopentadecanoylphosphatidylglycerophosphate -> Phosphate + H+ + Diisopentadecanoylphosphatidylglycerol  (cytosol)

135. anteisopentadecanoyl-phosphatidate cytidylyltransferase, EC 2.7.7.41
   CTP + 1,2-dianteisopentadecanoyl-sn-glycerol 3-phosphate <-> PPi + CDP-1,2-dianteisopentadecanoylglycerol  (cytosol)

136. anteisopentadecanoyl-CDPdiacylglycerol-serine O-phosphatidyltransferase, EC 2.7.8.8
   L-Serine + CDP-1,2-dianteisopentadecanoylglycerol -> CMP + H+ + Dianteisopentadecanoylphosphatidylserine  (cytosol)

137. anteisopentadecanoyl-CDPdiacylglycerol:sn-glycerol-3-phosphate 3-phosphatidyltransferase, EC 2.7.8.5
   Glycerol-3-phosphate + CDP-1,2-dianteisopentadecanoylglycerol -> CMP + Dianteisopentadecanoylphosphatidylglycerophosphate  (cytosol)

138. anteisopentadecanoyl-Phosphatidylglycerophosphate phosphohydrolase, EC 3.1.3.27
   H2O + Dianteisopentadecanoylphosphatidylglycerophosphate -> Phosphate + H+ + Dianteisopentadecanoylphosphatidylglycerol  (cytosol)

139. isohexadecanoyl-phosphatidate cytidylyltransferase, EC 2.7.7.41
   CTP + 1,2-diisohexadecanoyl-sn-glycerol 3-phosphate <-> PPi + CDP-1,2-diisohexadecanoylglycerol  (cytosol)

140. isohexadecanoyl-CDPdiacylglycerol-serine O-phosphatidyltransferase, EC 2.7.8.8
   L-Serine + CDP-1,2-diisohexadecanoylglycerol -> CMP + H+ + Diisohexadecanoylphosphatidylserine  (cytosol)

141. isohexadecanoyl-CDPdiacylglycerol:sn-glycerol-3-phosphate 3-phosphatidyltransferase, EC 2.7.8.5
   Glycerol-3-phosphate + CDP-1,2-diisohexadecanoylglycerol -> CMP + Diisohexadecanoylphosphatidylglycerophosphate  (cytosol)

142. isohexadecanoyl-Phosphatidylglycerophosphate phosphohydrolase, EC 3.1.3.27
   H2O + Diisohexadecanoylphosphatidylglycerophosphate -> Phosphate + H+ + Diisohexadecanoylphosphatidylglycerol  (cytosol)

143. D-xylulose-5-phosphate:thiamin diphosphate, EC 2.2.1.1, 2.2.1.3
   TPP + D-Xylulose5-phosphate <-> Glyceraldehyde3-phosphate + 2-(1,2-Dihydroxyethyl)-TPP  (cytosol)

144. D-Sedoheptulose-7-phosphate:thiamin diphosphate, EC 2.2.1.1
   TPP + Sedoheptulose7-phosphate <-> ribose-5-phosphate + 2-(1,2-Dihydroxyethyl)-TPP  (cytosol)

145. thiamin diphosphatase, extracellular, EC 3.1.3.2
   2 H2O + TPP -> 2 Phosphate + 2 H+ + Thiamin  (cytosol)

146. ATP:D-fructose 6-phosphotransferase, EC 2.7.1.1, 2.7.1.4
   ATP + D-Fructose -> ADP + D-fructose-6-phosphate  (cytosol)

147. Pyrophosphate:D-fructose-6-phosphate 1-phosphotransferase, EC 2.7.1.90
   PPi + D-fructose-6-phosphate -> Phosphate + H+ + D-fructose-1,6-bisphosphate  (cytosol)

148. D-Glucose-6-phosphate ketol-isomerase, EC 5.3.1.9
   D-glucose-6-phosphate <-> D-fructose-6-phosphate  (cytosol)

149. trans-1,2-dihydrobenzene-1,2-diol:NADP+ oxidoreductase, EC 1.3.1.20
   NADP + trans-1,2-Dihydrobenzene-1,2-diol -> NADPH + H+ + Catechol  (cytosol)

150. Glycerophosphodiester glycerophosphohydrolase, EC 3.1.4.46
   H2O + Glycerophosphodiester -> Alcohol + Glycerol-3-phosphate  (cytosol)

151. G3POA_BS, EC 2.3.1.15
   Glycerol-3-phosphate + 0.1 Palmitoyl-CoA + 0.03 strcoa + 0.03 Myristoyl-CoA + 0.07 fa11coa + 0.17 fa12coa + 0.01 fa1coa + 0.2 fa3coa + 0.34 fa4coa + 0.05 fa6coa <-> CoA + 0.01 1ag3p_BS  (cytosol)

152. glycerol-3-phosphate O-acyltransferase, EC 2.3.1.15
   Glycerol-3-phosphate + 0.1 Palmitoyl-CoA + 0.03 strcoa + 0.03 Myristoyl-CoA + 0.07 Iso-C17:0 CoA + 0.17 Anteiso-C17:0 CoA + 0.01 Iso-C14:0 CoA + 0.2 Iso-C15:0 CoA + 0.34 Anteiso-C15:0 CoA + 0.05 Iso-C16:0 CoA <-> CoA + 0.01 1ag3p_BS  (cytosol)

153. glycerol-3-phosphate acyltransferase (C12:0), EC 2.3.1.15
   Glycerol-3-phosphate + Dodecanoyl-ACP -> ACP + 1-dodecanoyl-sn-glycerol 3-phosphate  (cytosol)

154. tetradecanoyl-ACP:[acyl-carrier-protein] transferase, EC 2.3.1.1
   CoA + Myristoyl-ACP <-> Myristoyl-CoA + ACP  (cytosol)

155. myristoyl-glycerol-3-phosphate O-acyltransferase, EC 2.3.1.15
   Glycerol-3-phosphate + Myristoyl-CoA -> CoA + 1-tetradecanoyl-sn-glycerol 3-phosphate  (cytosol)

156. 1-tetradecanoyl-sn-glycerol 3-phosphate O-acyltransferase (n-C14:0), EC 2.3.1.51
   Myristoyl-ACP + 1-tetradecanoyl-sn-glycerol 3-phosphate -> ACP + 1,2-ditetradecanoyl-sn-glycerol 3-phosphate  (cytosol)